Alanine and Aspartate Metabolism in Limosilactobacillus reuteri
Subsystem of Lreu_lpuph (Lactobacillus_reuteri_MM41A_GEM), a genome-scale metabolic model of Limosilactobacillus reuteri. It holds 7 reactions and 11 genes.
The model file names no subsystems; reactions are grouped by the subsystem or pathway that their identifiers have in BiGG, VMH, KEGG or MetaCyc, so a group may be only a fragment of its pathway.

1. Alanine racemase, EC 5.1.1.1
   L-Alanine <=> D-Alanine  (cytosol)
   Genes: ECQ_RS0110520 or b4053_missing

2. L-alanine transaminase, EC 2.6.1.2
   2-Oxoglutarate + L-Alanine <=> L-Glutamate + Pyruvate  (cytosol)
   Genes: b2290_missing or ECQ_RS0106095

3. aspartate transaminase, EC 2.6.1.1
   2-Oxoglutarate + L-Aspartate <=> L-Glutamate + Oxaloacetate  (cytosol)
   Genes: ECQ_RS0106095

4. Aspartate racemase, EC 5.1.1.13
   D-Aspartate <=> L-Aspartate  (cytosol)
   Genes: ECQ_RS0101715

5. Asparagine synthase (glutamine-hydrolysing), EC 6.3.5.4
   L-Aspartate + ATP + L-Glutamine + H2O => AMP + L-Asparagine + L-Glutamate + H+ + Diphosphate  (cytosol)
   Genes: (LLMG_RS01910_missing or ECQ_RS0104585) or (ECQ_RS0104585 or lp_3085_missing)

6. L-asparaginase, EC 3.5.1.1, 3.5.1.38, 3.5.5.4
   L-Asparagine + H2O => L-Aspartate + Ammonium  (cytosol)
   Genes: ECQ_RS0109455 or b0828_missing

7. Asparagine synthetase, EC 6.3.1.1, 6.3.5.4
   L-Aspartate + ATP + Ammonium => AMP + L-Asparagine + H+ + Diphosphate  (cytosol)
   Genes: ECQ_RS0100465 or ECQ_RS0104585

Genes: ECQ_RS0110520, b4053_missing, b2290_missing, ECQ_RS0106095, ECQ_RS0109455, b0828_missing, LLMG_RS01910_missing, ECQ_RS0104585, lp_3085_missing, ECQ_RS0100465, ECQ_RS0101715